Glycine, serine and threonine metabolism in Pectobacterium carotovorum subsp. carotovorum PC1
Subsystem of KBase model GCF_000023605.1, a genome-scale metabolic model of Pectobacterium carotovorum subsp. carotovorum PC1. It holds 26 reactions and 32 genes.
The model file names no subsystems; reactions are grouped by the subsystem or pathway that their identifiers have in BiGG, VMH, KEGG or MetaCyc, so a group may be only a fragment of its pathway.

1. ATP:L-aspartate 4-phosphotransferase, EC 2.7.2.4
   ATP + L-Aspartate ⇌ ADP + 4-Phospho-L-aspartate  (cytosol)
   Genes: PC1_RS18780 and PC1_RS18270 and PC1_RS00865

2. L-Aspartate-4-semialdehyde:NADP+ oxidoreductase (phosphorylating), EC 1.2.1.11
   NADPH + H+ + 4-Phospho-L-aspartate → NADP + Phosphate + L-Aspartate4-semialdehyde  (cytosol)
   Genes: PC1_RS19640

3. L-Homoserine:NAD+ oxidoreductase, EC 1.1.1.3
   NAD + L-Homoserine ⇌ NADH + H+ + L-Aspartate4-semialdehyde  (cytosol)
   Genes: PC1_RS18270 and PC1_RS00865

4. L-Homoserine:NADP+ oxidoreductase, EC 1.1.1.3
   NADP + L-Homoserine ⇌ NADPH + H+ + L-Aspartate4-semialdehyde  (cytosol)
   Genes: PC1_RS18270 and PC1_RS00865

5. ATP:(R)-glycerate 3-phosphotransferase, EC 2.7.1.31
   ATP + Glycerate ⇌ ADP + H+ + 3-Phosphoglycerate  (cytosol)
   Genes: PC1_RS16925

6. 3-Phospho-D-glycerate:NAD+ 2-oxidoreductase, EC 1.1.1.95
   NAD + 3-Phosphoglycerate ⇌ NADH + H+ + 3-Phosphonooxypyruvate  (cytosol)
   Genes: PC1_RS13490 and PC1_RS18335 and PC1_RS18615 and PC1_RS13495

7. 3-Phosphoserine:2-oxoglutarate aminotransferase, EC 2.6.1.52
   2-Oxoglutarate + phosphoserine ⇌ L-Glutamate + 3-Phosphonooxypyruvate  (cytosol)
   Genes: PC1_RS08645

8. D-Glycerate:NADP+ 2-oxidoreductase, EC 1.1.1.79, 1.1.1.81
   NADP + Glycerate ⇌ NADPH + H+ + Hydroxypyruvate  (cytosol)
   Genes: PC1_RS20845 and PC1_RS08280

9. L-Serine:pyruvate aminotransferase, EC 2.6.1.51
   Pyruvate + L-Serine ⇌ L-Alanine + Hydroxypyruvate  (cytosol)
   Genes: PC1_RS16470

10. D-Glycerate:NAD+ 2-oxidoreductase, EC 1.1.1.26, 1.1.1.29, 1.1.1.81
   NAD + Glycerate ⇌ NADH + H+ + Hydroxypyruvate  (cytosol)
   Genes: PC1_RS08280 and PC1_RS20845

11. ATP:L-homoserine O-phosphotransferase, EC 2.7.1.39
   ATP + L-Homoserine ⇌ ADP + H+ + O-Phospho-L-homoserine  (cytosol)
   Genes: PC1_RS18265

12. O-phospho-L-homoserine phosphate-lyase (adding water;L-threonine-forming), EC 4.2.3.1, 4.2.99.2
   H2O + O-Phospho-L-homoserine → Phosphate + L-Threonine  (cytosol)
   Genes: PC1_RS18260

13. L-threonine ammonia-lyase (2-oxobutanoate-forming), EC 4.3.1.19
   L-Threonine → NH3 + 2-Oxobutyrate  (cytosol)
   Genes: PC1_RS20095

14. L-Threonine:NAD+ oxidoreductase, EC 1.1.1.103
   NAD + L-Threonine ⇌ NADH + H+ + L-2-Amino-acetoacetate  (cytosol)
   Genes: PC1_RS20420

15. Acetyl-CoA:glycine C-acetyltransferase, EC 2.3.1.29
   Acetyl-CoA + Glycine ⇌ CoA + L-2-Amino-acetoacetate  (cytosol)
   Genes: PC1_RS20425

16. L-threonine acetaldehyde-lyase (glycine-forming), EC 4.1.2.5
   L-Threonine ⇌ Glycine + Acetaldehyde  (cytosol)
   Genes: PC1_RS07365

17. 5,10-Methylenetetrahydrofolate:glycine hydroxymethyltransferase, EC 2.1.2.1
   H2O + Glycine + 5-10-Methylenetetrahydrofolate ⇌ L-Serine + Tetrahydrofolate  (cytosol)
   Genes: PC1_RS15080 and PC1_RS19135

18. L-serine ammonia-lyase, EC 4.2.1.13, 4.3.1.17, 4.3.1.19
   L-Serine → NH3 + Pyruvate  (cytosol)
   Genes: PC1_RS09595 and PC1_RS14565

19. L-serine hydro-lyase [adding 1-C-(indol-3-yl)glycerol 3-phosphate; L-tryptophan and glyceraldehyde-3-phosphate-forming], EC 4.2.1.20
   L-Serine + Indoleglycerol phosphate → H2O + L-Tryptophan + Glyceraldehyde3-phosphate  (cytosol)
   Genes: PC1_RS09960 and PC1_RS09965

20. S-aminomethyldihydrolipoylprotein:(6S)-tetrahydrofolate aminomethyltransferase (ammonia-forming), EC 2.1.2.10
   Tetrahydrofolate + S-Aminomethyldihydrolipoylprotein → NH3 + 5-10-Methylenetetrahydrofolate + Dihydrolipolprotein  (cytosol)
   Genes: PC1_RS03120 and PC1_RS03125

21. dihydrolipoylprotein:NAD+ oxidoreductase, EC 1.8.1.4
   NAD + Dihydrolipolprotein ⇌ NADH + H+ + Lipoylprotein  (cytosol)
   Genes: PC1_RS17765 or (PC1_RS03130 and PC1_RS03125) or PC1_RS03125

22. glycine:lipoylprotein oxidoreductase (decarboxylating and acceptor-aminomethylating), EC 1.4.4.2
   Glycine + H+ + Lipoylprotein → CO2 + S-Aminomethyldihydrolipoylprotein  (cytosol)
   Genes: PC1_RS03130

23. O-phospho-L-serine phosphohydrolase, EC 3.1.3.3
   H2O + phosphoserine → Phosphate + L-Serine  (cytosol)
   Genes: PC1_RS02240

24. choline dehydrogenase, EC 1.1.1.1
   NAD + Choline ⇌ NADH + H+ + Betaine aldehyde  (cytosol)
   Genes: PC1_RS12650

25. p-cumic alcohol:NAD+ oxidoreductase, EC 1.2.1.8
   H2O + NAD + Betaine aldehyde → NADH + 2 H+ + BET  (cytosol)
   Genes: PC1_RS12655

26. p-Cumic alcohol:NADP+ oxidoreductase, EC 1.2.1.8
   H2O + NADP + Betaine aldehyde → NADPH + 2 H+ + BET  (cytosol)
   Genes: PC1_RS12655

Genes: PC1_RS12655, PC1_RS09595, PC1_RS14565, PC1_RS17765, PC1_RS03130, PC1_RS03125, PC1_RS18780, PC1_RS18270, PC1_RS00865, PC1_RS16925, PC1_RS15080, PC1_RS19135, PC1_RS19640, PC1_RS20095, PC1_RS20845, PC1_RS08280, PC1_RS16470, PC1_RS18265, PC1_RS02240, PC1_RS18260, PC1_RS13490, PC1_RS18335, PC1_RS18615, PC1_RS13495, PC1_RS03120, PC1_RS20420, PC1_RS07365, PC1_RS12650, PC1_RS09960, PC1_RS09965, PC1_RS20425, PC1_RS08645